One subsystem of Generated from BioCyc Pathway/Genome Database (SystemsBioinformatics/pub-data), a genome-scale metabolic model of Lactiplantibacillus plantarum WCFS1: 3 reactions and 2 genes.

reaction | equation | compartment | EC | gene rule | PMID
Cytidine aminohydrolase | cytidine + H+ + H2O -> uridine + ammonium | CCO-CYTOSOL | 3.5.4.5 | lp_0696 | -
ATP:uridine 5'-phosphotransferase | uridine + ATP -> UMP + H+ + ADP | CCO-CYTOSOL | 2.7.1.48 | lp_1562 | -
ATP:cytidine 5'-phosphotransferase | cytidine + ATP -> CMP + H+ + ADP | CCO-CYTOSOL | 2.7.1.213 | - | -

Subsystem: pyrimidine ribonucleosides salvage I